A KEGG organism pathway
Organism: Yersinia pestis Angola (Prokaryotes > Bacteria > Enterobacteria > Yersinia) (part 1 of 2)
Projected from a reference pathway through KEGG orthologs, so not all of it need apply to this organism.

[Reaction sequence 1]
(1) D-Fructose 6-phosphate + D-Glyceraldehyde 3-phosphate <=> D-Erythrose 4-phosphate + D-Xylulose 5-phosphate (R01067, EC 2.2.1.1). Catalysed by transketolase: YpAngola_A0910, YpAngola_A0911, tkt (YpAngola_A3352).
(2) D-Erythrose 4-phosphate + D-Fructose 6-phosphate <=> Sedoheptulose 7-phosphate + D-Glyceraldehyde 3-phosphate. Sedoheptulose 7-phosphate + D-Glyceraldehyde 3-phosphate <=> D-Erythrose 4-phosphate + D-Fructose 6-phosphate (R08575, EC 2.2.1.2). Catalysed by transaldolase: tal (YpAngola_A0803).
(3) Sedoheptulose 7-phosphate + D-Glyceraldehyde 3-phosphate <=> D-Ribose 5-phosphate + D-Xylulose 5-phosphate (R01641, EC 2.2.1.1). Catalysed by transketolase: YpAngola_A0910, YpAngola_A0911, tkt.
(4) D-Xylulose 5-phosphate <=> D-Ribulose 5-phosphate. D-Ribulose 5-phosphate <=> D-Xylulose 5-phosphate (R01529, EC 5.1.3.1). Catalysed by ribulose-phosphate 3-epimerase: rpe (YpAngola_A3723).
(5) D-Ribulose 5-phosphate <=> D-Ribose 5-phosphate. D-Ribose 5-phosphate <=> D-Ribulose 5-phosphate (R01056, EC 5.3.1.6). Catalysed by ribose 5-phosphate isomerase A: rpiA1 (YpAngola_A1518), rpiA2 (YpAngola_A3822); ribose 5-phosphate isomerase B: rpiB (YpAngola_A0952).

[Reaction sequence 2]
(1) Acetyl-CoA <=> Acetyl phosphate. Acetyl-CoA + Orthophosphate <=> CoA + Acetyl phosphate (R00230, EC 2.3.1.8). Catalysed by phosphate acetyltransferase: pta (YpAngola_A1826).
(2) Acetyl phosphate <=> Acetate. ATP + Acetate <=> ADP + Acetyl phosphate (R00315, EC 2.7.2.1). Catalysed by acetate kinase: ackA (YpAngola_A1825).

[Reaction sequence 3]
(1) Phosphoenolpyruvate + CO2 <=> Oxaloacetate. Orthophosphate + Oxaloacetate <=> H2O + Phosphoenolpyruvate + CO2 (R00345, EC 4.1.1.31). Catalysed by phosphoenolpyruvate carboxylase: ppc (YpAngola_A3900).
(2) Oxaloacetate <=> (S)-Malate. (S)-Malate + NAD+ <=> Oxaloacetate + NADH + H+ (R00342, EC 1.1.1.37). Catalysed by malate dehydrogenase: mdh (YpAngola_A3971).

[Reaction sequence 4 (genes listed for only part of it)]
(1) beta-D-Glucose 6-phosphate <=> D-Glucono-1,5-lactone 6-phosphate. beta-D-Glucose 6-phosphate + NADP+ <=> D-Glucono-1,5-lactone 6-phosphate + NADPH + H+ (R02736, EC 1.1.1.363, 1.1.1.49). Catalysed by glucose-6-phosphate 1-dehydrogenase: zwf (YpAngola_A2412). Alternatively: beta-D-Glucose 6-phosphate + NAD+ <=> D-Glucono-1,5-lactone 6-phosphate + NADH + H+ (R10907, EC 1.1.1.363). Catalysed by glucose-6-phosphate 1-dehydrogenase: zwf.
(2) D-Glucono-1,5-lactone 6-phosphate <=> 6-Phospho-D-gluconate. Reaction R02035. No gene is listed for this step.
(3) 6-Phospho-D-gluconate <=> D-Ribulose 5-phosphate. 6-Phospho-D-gluconate + NADP+ <=> D-Ribulose 5-phosphate + CO2 + NADPH + H+ (R01528, EC 1.1.1.44). Catalysed by 6-phosphogluconate dehydrogenase: gnd (YpAngola_A3177). Alternatively: 6-Phospho-D-gluconate + NAD+ <=> D-Ribulose 5-phosphate + CO2 + NADH + H+ (R10221, EC 1.1.1.343). Catalysed by 6-phosphogluconate dehydrogenase: gnd.
(4) D-Ribulose 5-phosphate <=> D-Xylulose 5-phosphate. Reaction R01529 (rpe), as in step 4 of reaction sequence 1.
(5) From the product of step 3: D-Ribulose 5-phosphate <=> D-Ribose 5-phosphate. Reaction R01056 (rpiA1, rpiA2, rpiB), as in step 5 of reaction sequence 1.
(6) D-Ribose 5-phosphate + D-Xylulose 5-phosphate <=> Sedoheptulose 7-phosphate + D-Glyceraldehyde 3-phosphate. Reaction R01641 (YpAngola_A0910, YpAngola_A0911, tkt), as in step 3 of reaction sequence 1.
(7) Sedoheptulose 7-phosphate + D-Glyceraldehyde 3-phosphate <=> D-Erythrose 4-phosphate + D-Fructose 6-phosphate. Reaction R08575 (tal), as in step 2 of reaction sequence 1.
(8) D-Erythrose 4-phosphate + D-Xylulose 5-phosphate <=> D-Fructose 6-phosphate + D-Glyceraldehyde 3-phosphate. Reaction R01067 (YpAngola_A0910, YpAngola_A0911, tkt), as in step 1 of reaction sequence 1.
(9) D-Fructose 6-phosphate <=> alpha-D-Glucose 6-phosphate. alpha-D-Glucose 6-phosphate <=> D-Fructose 6-phosphate (R13199, EC 5.3.1.9). Catalysed by glucose-6-phosphate isomerase: pgi (YpAngola_A3918).
(10) alpha-D-Glucose 6-phosphate <=> beta-D-Glucose 6-phosphate (R02739, EC 5.1.3.15, 5.3.1.9). Catalysed by glucose-6-phosphate 1-epimerase: YpAngola_A2352; glucose-6-phosphate isomerase: pgi.

[Reaction sequence 5 (genes listed for only part of it)]
(1) CO2 + D-Ribulose 1,5-bisphosphate <=> 3-Phospho-D-glycerate. Reaction R00024. No gene is listed for this step.
(2) 3-Phospho-D-glycerate <=> 3-Phospho-D-glyceroyl phosphate. ATP + 3-Phospho-D-glycerate <=> ADP + 3-Phospho-D-glyceroyl phosphate (R01512, EC 2.7.2.3). Catalysed by phosphoglycerate kinase: pgk (YpAngola_A3816).
(3) 3-Phospho-D-glyceroyl phosphate <=> D-Glyceraldehyde 3-phosphate. D-Glyceraldehyde 3-phosphate + Orthophosphate + NAD+ <=> 3-Phospho-D-glyceroyl phosphate + NADH + H+ (R01061, EC 1.2.1.12). Catalysed by glyceraldehyde 3-phosphate dehydrogenase (phosphorylating): gapA (YpAngola_A2351).
(4) D-Glyceraldehyde 3-phosphate <=> Glycerone phosphate (R01015, EC 5.3.1.1). Catalysed by triosephosphate isomerase (TIM): tpiA (YpAngola_A0095).
(5) D-Glyceraldehyde 3-phosphate + Glycerone phosphate <=> D-Fructose 1,6-bisphosphate. D-Fructose 1,6-bisphosphate <=> Glycerone phosphate + D-Glyceraldehyde 3-phosphate (R01068, EC 4.1.2.13). Catalysed by fructose-bisphosphate aldolase, class II: fbaA (YpAngola_A3817).
(6) D-Fructose 1,6-bisphosphate <=> D-Fructose 6-phosphate. D-Fructose 1,6-bisphosphate + H2O <=> D-Fructose 6-phosphate + Orthophosphate (R00762, EC 3.1.3.11). Catalysed by fructose-1,6-bisphosphatase II: glpX (YpAngola_A0099); fructose-1,6-bisphosphatase I: fbp (YpAngola_A3966).
(7) D-Fructose 6-phosphate + D-Glyceraldehyde 3-phosphate <=> D-Erythrose 4-phosphate + D-Xylulose 5-phosphate. Reaction R01067 (YpAngola_A0910, YpAngola_A0911, tkt), as in step 1 of reaction sequence 1.
(8) D-Erythrose 4-phosphate + Glycerone phosphate <=> Sedoheptulose 1,7-bisphosphate. Sedoheptulose 1,7-bisphosphate <=> Glycerone phosphate + D-Erythrose 4-phosphate (R01829, EC 4.1.2.13). Catalysed by fructose-bisphosphate aldolase, class II: fbaA.
(9) From the product of step 7: D-Erythrose 4-phosphate + D-Fructose 6-phosphate <=> Sedoheptulose 7-phosphate + D-Glyceraldehyde 3-phosphate. Reaction R08575 (tal), as in step 2 of reaction sequence 1.
(10) From the product of step 8: Sedoheptulose 1,7-bisphosphate <=> Sedoheptulose 7-phosphate. Reaction R01845. No gene is listed for this step.
(11) Sedoheptulose 7-phosphate + D-Glyceraldehyde 3-phosphate <=> D-Ribose 5-phosphate + D-Xylulose 5-phosphate. Reaction R01641 (YpAngola_A0910, YpAngola_A0911, tkt), as in step 3 of reaction sequence 1.
(12) D-Ribose 5-phosphate <=> D-Ribulose 5-phosphate. Reaction R01056 (rpiA1, rpiA2, rpiB), as in step 5 of reaction sequence 1.
(13) From the product of step 11: D-Xylulose 5-phosphate <=> D-Ribulose 5-phosphate. Reaction R01529 (rpe), as in step 4 of reaction sequence 1.
(14) D-Ribulose 5-phosphate <=> D-Ribulose 1,5-bisphosphate. Reaction R01523. No gene is listed for this step.

[Reaction sequence 6 (genes listed for only part of it)]
(1) Acetyl-CoA <=> Pyruvate. Reaction R01196 or R10866. No gene is listed for this step.
(2) Pyruvate <=> Phosphoenolpyruvate. ATP + Pyruvate + H2O <=> AMP + Phosphoenolpyruvate + Orthophosphate (R00199, EC 2.7.9.2). Catalysed by pyruvate, water dikinase: ppsA (YpAngola_A2600).
(3) Phosphoenolpyruvate <=> Oxaloacetate. Reaction R00345 (ppc), as in step 1 of reaction sequence 3.
(4) Oxaloacetate <=> (S)-Malate. Reaction R00342 (mdh), as in step 2 of reaction sequence 3.
(5) (S)-Malate <=> Fumarate. (S)-Malate <=> Fumarate + H2O (R01082, EC 4.2.1.2). Catalysed by fumarate hydratase, class I: YpAngola_A0933; fumarate hydratase, class II: fumC (YpAngola_A2270).
(6) Fumarate <=> Succinate. Quinone + Succinate <=> Hydroquinone + Fumarate (R02164, EC 1.3.5.1). Catalysed by succinate dehydrogenase flavoprotein subunit: sdhA (YpAngola_A1382); succinate dehydrogenase iron-sulfur subunit: sdhB (YpAngola_A1383); succinate dehydrogenase cytochrome b subunit: sdhC (YpAngola_A1380); succinate dehydrogenase membrane anchor subunit: sdhD (YpAngola_A1381); succinate dehydrogenase flavoprotein subunit: frdA (YpAngola_A0714); succinate dehydrogenase iron-sulfur subunit: frdB (YpAngola_A0715); succinate dehydrogenase subunit C: frdC (YpAngola_A0716); succinate dehydrogenase subunit D: frdD (YpAngola_A0717).
(7) Succinate <=> Succinyl-CoA. ATP + Succinate + CoA <=> ADP + Orthophosphate + Succinyl-CoA (R00405, EC 6.2.1.5). Catalysed by succinyl-CoA synthetase alpha subunit: sucD (YpAngola_A1387); succinyl-CoA synthetase beta subunit: sucC (YpAngola_A1386).
(8) Succinyl-CoA <=> 2-Oxoglutarate. Reaction R01197. No gene is listed for this step.
(9) 2-Oxoglutarate <=> Isocitrate. Isocitrate + NADP+ <=> 2-Oxoglutarate + CO2 + NADPH + H+ (R00267, EC 1.1.1.42). Catalysed by isocitrate dehydrogenase: icd (YpAngola_A2848).
(10) Isocitrate <=> cis-Aconitate. Isocitrate <=> cis-Aconitate + H2O (R01900, EC 4.2.1.3). Catalysed by aconitate hydratase: acnA (YpAngola_A2230); aconitate hydratase 2 / 2-methylisocitrate dehydratase: acnB (YpAngola_A1028).
(11) cis-Aconitate <=> Citrate. Citrate <=> cis-Aconitate + H2O (R01325, EC 4.2.1.3). Catalysed by aconitate hydratase: acnA; aconitate hydratase 2 / 2-methylisocitrate dehydratase: acnB.
(12) Citrate <=> (3S)-Citryl-CoA. Reaction R01322. No gene is listed for this step.
(13) (3S)-Citryl-CoA <=> Oxaloacetate + Acetyl-CoA. Reaction R00354. No gene is listed for this step.

[Reaction sequence 7 (genes listed for only part of it)]
(1) D-Galacturonate <=> D-Tagaturonate (R01983, EC 5.3.1.12). Catalysed by glucuronate isomerase: uxaC (YpAngola_A1104).
(2) D-Tagaturonate <=> D-Altronate. Reaction R02555. No gene is listed for this step.
(3) D-Altronate <=> 2-Dehydro-3-deoxy-D-gluconate. D-Altronate <=> 2-Dehydro-3-deoxy-D-gluconate + H2O (R01540, EC 4.2.1.7). Catalysed by altronate hydrolase: uxaA (YpAngola_A1102).
(4) 2-Dehydro-3-deoxy-D-gluconate <=> 2-Dehydro-3-deoxy-6-phospho-D-gluconate. ATP + 2-Dehydro-3-deoxy-D-gluconate <=> ADP + 2-Dehydro-3-deoxy-6-phospho-D-gluconate (R01541, EC 2.7.1.45). Catalysed by 2-dehydro-3-deoxygluconokinase: kdgK (YpAngola_A4070).
(5) 2-Dehydro-3-deoxy-6-phospho-D-gluconate <=> Pyruvate + D-Glyceraldehyde 3-phosphate. 2-Dehydro-3-deoxy-6-phospho-D-gluconate <=> D-Glyceraldehyde 3-phosphate + Pyruvate (R05605, EC 4.1.2.14). Catalysed by 2-dehydro-3-deoxyphosphogluconate aldolase / (4S)-4-hydroxy-2-oxoglutarate aldolase: eda (YpAngola_A2411).

[Reaction sequence 8 (genes listed for only part of it)]
(1) 3,4-Dihydroxyphenylacetate <=> 2-Hydroxy-5-carboxymethylmuconate semialdehyde. 3,4-Dihydroxyphenylacetate + Oxygen <=> 2-Hydroxy-5-carboxymethylmuconate semialdehyde (R03303, EC 1.13.11.15). Catalysed by 3,4-dihydroxyphenylacetate 2,3-dioxygenase: hpaD (YpAngola_A1645).
(2) 2-Hydroxy-5-carboxymethylmuconate semialdehyde <=> 5-Carboxymethyl-2-hydroxymuconate. 2-Hydroxy-5-carboxymethylmuconate semialdehyde + NAD+ + H2O <=> 5-Carboxymethyl-2-hydroxymuconate + NADH + H+ (R04418, EC 1.2.1.60). Catalysed by 5-carboxymethyl-2-hydroxymuconic-semialdehyde dehydrogenase: hpaE (YpAngola_A1646).
(3) 5-Carboxymethyl-2-hydroxymuconate <=> 5-Carboxy-2-oxohept-3-enedioate (R04379, EC 5.3.3.10). Catalysed by 5-carboxymethyl-2-hydroxymuconate isomerase: hpaF (YpAngola_A1644).
(4) 5-Carboxy-2-oxohept-3-enedioate <=> 2-Hydroxyhepta-2,4-dienedioate. Reaction R04380. No gene is listed for this step.
(5) 2-Hydroxyhepta-2,4-dienedioate <=> 2-Oxohept-3-enedioate. Reaction R04134. No gene is listed for this step.

[Reaction sequence 9 (genes listed for only part of it)]
(1) Ascorbate <=> L-Ascorbate 6-phosphate. Protein N(pi)-phospho-L-histidine + Ascorbate <=> Protein histidine + L-Ascorbate 6-phosphate (R07671, EC 2.7.1.194). Catalysed by ascorbate PTS system EIIA or EIIAB component: cmtB (YpAngola_A0342); ascorbate PTS system EIIB component: YpAngola_A0343; ascorbate PTS system EIIC component: YpAngola_A0344.
(2) L-Ascorbate 6-phosphate <=> 3-Dehydro-L-gulonate 6-phosphate. Reaction R07677. No gene is listed for this step.
(3) 3-Dehydro-L-gulonate 6-phosphate <=> L-Xylulose 5-phosphate. Reaction R07125. No gene is listed for this step.
(4) L-Xylulose 5-phosphate <=> L-Ribulose 5-phosphate. L-Ribulose 5-phosphate <=> L-Xylulose 5-phosphate (R03244, EC 5.1.3.22). Catalysed by L-ribulose-5-phosphate 3-epimerase: YpAngola_A0931.
(5) L-Ribulose 5-phosphate <=> D-Xylulose 5-phosphate (R05850, EC 5.1.3.4). Catalysed by L-ribulose-5-phosphate 4-epimerase: araD2 (YpAngola_A0923), araD1 (YpAngola_A2239).

[Reaction sequence 10]
(1) Nitrate => Nitrite. Nitrite + Acceptor + H2O <=> Nitrate + Reduced acceptor (R00798, EC 1.7.99.-). Catalysed by nitrate reductase (cytochrome): napA (YpAngola_A2791); nitrate reductase (cytochrome), electron transfer subunit: napB (YpAngola_A2789). Alternatively: 2 Ferrocytochrome + Nitrate <=> 2 Ferricytochrome + Nitrite + H2O (R03071, EC 1.9.6.1). Catalysed by nitrate reductase (cytochrome): napA.
(2) Nitrite <=> Ammonia. Ammonia + 3 NAD+ + 2 H2O <=> Nitrite + 3 NADH + 3 H+ (R00787, EC 1.7.1.15). Catalysed by nitrite reductase (NADH) small subunit: nirD (YpAngola_A3716).

[Further reactions]
- Acetyl-CoA <=> Malonyl-CoA. ATP + Acetyl-CoA + HCO3- <=> ADP + Orthophosphate + Malonyl-CoA (R00742, EC 6.4.1.2). Catalysed by acetyl-CoA carboxylase, biotin carboxylase subunit: accC (YpAngola_A1205); acetyl-CoA carboxylase carboxyl transferase subunit alpha: accA (YpAngola_A3419); acetyl-CoA carboxylase carboxyl transferase subunit beta: accD (YpAngola_A0359); acetyl-CoA carboxylase biotin carboxyl carrier protein: accB (YpAngola_A1204).
- 3-Hydroxypropionyl-CoA <=> Propenoyl-CoA. 3-Hydroxypropionyl-CoA <=> Propenoyl-CoA + H2O (R03045, EC 4.2.1.17). Catalysed by 3-hydroxyacyl-CoA dehydrogenase / enoyl-CoA hydratase / 3-hydroxybutyryl-CoA epimerase: fadJ (YpAngola_A0382); 3-hydroxyacyl-CoA dehydrogenase / enoyl-CoA hydratase / 3-hydroxybutyryl-CoA epimerase / enoyl-CoA isomerase: fadB (YpAngola_A1912).
- Propenoyl-CoA <=> Propanoyl-CoA. Propanoyl-CoA + NADP+ <=> Propenoyl-CoA + NADPH + H+ (R00919, EC 1.3.1.-). Catalysed by acrylyl-CoA reductase (NADPH): YpAngola_A1200.
- Crotonoyl-CoA <=> (S)-3-Hydroxybutanoyl-CoA. (S)-3-Hydroxybutanoyl-CoA <=> Crotonoyl-CoA + H2O (R03026, EC 4.2.1.17). Catalysed by 3-hydroxyacyl-CoA dehydrogenase / enoyl-CoA hydratase / 3-hydroxybutyryl-CoA epimerase: fadJ; 3-hydroxyacyl-CoA dehydrogenase / enoyl-CoA hydratase / 3-hydroxybutyryl-CoA epimerase / enoyl-CoA isomerase: fadB.
- (S)-3-Hydroxybutanoyl-CoA <=> Acetoacetyl-CoA. (S)-3-Hydroxybutanoyl-CoA + NAD+ <=> Acetoacetyl-CoA + NADH + H+ (R01975, EC 1.1.1.35). Catalysed by 3-hydroxyacyl-CoA dehydrogenase / enoyl-CoA hydratase / 3-hydroxybutyryl-CoA epimerase: fadJ; 3-hydroxyacyl-CoA dehydrogenase / enoyl-CoA hydratase / 3-hydroxybutyryl-CoA epimerase / enoyl-CoA isomerase: fadB.
- Acetoacetyl-CoA <=> Acetyl-CoA. 2 Acetyl-CoA <=> CoA + Acetoacetyl-CoA (R00238, EC 2.3.1.16). Catalysed by acetyl-CoA acyltransferase: fadI (YpAngola_A0383), fadA (YpAngola_A1911).
- 2-Hydroxymuconate <=> gamma-Oxalocrotonate (R03966, EC 5.3.2.6). Catalysed by 4-oxalocrotonate tautomerase: dmpI (YpAngola_A4071).
- Acetaldehyde <=> Acetyl-CoA. Acetaldehyde + CoA + NAD+ <=> Acetyl-CoA + NADH + H+ (R00228, EC 1.2.1.10). Catalysed by acetaldehyde dehydrogenase / alcohol dehydrogenase: adhE (YpAngola_A2165).
- 2-Hydroxy-5-methyl-cis,cis-muconate <=> 2-Oxo-5-methyl-cis-muconate (R05389, EC 5.3.2.6). Catalysed by 4-oxalocrotonate tautomerase: dmpI.
- Oxaloacetate + Acetyl-CoA <=> Citrate. Citrate + CoA <=> Acetyl-CoA + H2O + Oxaloacetate (R00351, EC 2.3.3.1). Catalysed by citrate synthase: gltA (YpAngola_A1379).
- Isocitrate <=> Oxalosuccinate. Isocitrate + NADP+ <=> Oxalosuccinate + NADPH + H+ (R01899, EC 1.1.1.42). Catalysed by isocitrate dehydrogenase: icd.
- Oxalosuccinate <=> 2-Oxoglutarate. Oxalosuccinate <=> 2-Oxoglutarate + CO2 (R00268, EC 1.1.1.42). Catalysed by isocitrate dehydrogenase: icd.
- 2-Oxoglutarate <=> L-Glutamate. L-Glutamate + NADP+ + H2O <=> 2-Oxoglutarate + Ammonia + NADPH + H+ (R00248, EC 1.4.1.13, 1.4.1.4). Catalysed by glutamate dehydrogenase (NADP+): gdhA (YpAngola_A4089); glutamate synthase (NADPH) large chain: gltB (YpAngola_A1128); glutamate synthase (NADPH) small chain: gltD (YpAngola_A1129).
- 5-Oxopentanoate <=> Glutarate. 5-Oxopentanoate + NAD+ + H2O <=> Glutarate + NADH + H+ (R02401, EC 1.2.1.20). Catalysed by succinate-semialdehyde dehydrogenase / glutarate-semialdehyde dehydrogenase: YpAngola_A1516.
- L-Lysine <=> D-Lysine (R00460, EC 5.1.1.10). Catalysed by amino-acid racemase: YpAngola_A0370.
- 2-Oxoadipate <=> (R)-2-Hydroxyglutarate. 2-Oxoadipate + Oxygen <=> (R)-2-Hydroxyglutarate + CO2 (R13011, EC 1.13.11.93). Catalysed by 2-oxoadipate dioxygenase/decarboxylase: YpAngola_A1961.
- (R)-2-Hydroxyglutarate <=> 2-Oxoglutarate (R13036, EC 1.1.-.-). Catalysed by (R)-2-hydroxyglutarate dehydrogenase: YpAngola_A2596.
- Glycine <=> L-Serine. 5,10-Methylenetetrahydrofolate + Glycine + H2O <=> Tetrahydrofolate + L-Serine (R00945, EC 2.1.2.1). Catalysed by glycine hydroxymethyltransferase: glyA (YpAngola_A0445).
- Hydroxypyruvate <=> D-Glycerate. D-Glycerate + NAD+ <=> Hydroxypyruvate + NADH + H+ (R01388, EC 1.1.1.81). Catalysed by glyoxylate/hydroxypyruvate/2-ketogluconate reductase: tkrA (YpAngola_A3789).
- D-Glycerate <=> 2-Phospho-D-glycerate. D-Glycerate + ATP <=> 2-Phospho-D-glycerate + ADP (R08572, EC 2.7.1.165). Catalysed by glycerate 2-kinase: YpAngola_A4081.
- 2-Phospho-D-glycerate <=> Phosphoenolpyruvate. 2-Phospho-D-glycerate <=> Phosphoenolpyruvate + H2O (R00658, EC 4.2.1.11). Catalysed by enolase 1/2/3: eno (YpAngola_A0979).
- 5-Carboxy-2-pentenoyl-CoA <=> (3S)-3-Hydroxyadipyl-CoA. 5-Carboxy-2-pentenoyl-CoA + H2O <=> (3S)-3-Hydroxyadipyl-CoA (R06942, EC 4.2.1.17). Catalysed by 3-hydroxyacyl-CoA dehydrogenase / enoyl-CoA hydratase / 3-hydroxybutyryl-CoA epimerase: fadJ; 3-hydroxyacyl-CoA dehydrogenase / enoyl-CoA hydratase / 3-hydroxybutyryl-CoA epimerase / enoyl-CoA isomerase: fadB.
- (3S)-3-Hydroxyadipyl-CoA <=> 3-Oxoadipyl-CoA. (3S)-3-Hydroxyadipyl-CoA + NAD+ <=> 3-Oxoadipyl-CoA + NADH + H+ (R06941, EC 1.1.1.35). Catalysed by 3-hydroxyacyl-CoA dehydrogenase / enoyl-CoA hydratase / 3-hydroxybutyryl-CoA epimerase: fadJ; 3-hydroxyacyl-CoA dehydrogenase / enoyl-CoA hydratase / 3-hydroxybutyryl-CoA epimerase / enoyl-CoA isomerase: fadB.
- 3-Oxoadipyl-CoA <=> Succinyl-CoA. Succinyl-CoA + Acetyl-CoA <=> CoA + 3-Oxoadipyl-CoA (R00829, EC 2.3.1.16). Catalysed by acetyl-CoA acyltransferase: fadI, fadA.
- Acetate <=> Acetyl-CoA. ATP + Acetate + CoA <=> AMP + Diphosphate + Acetyl-CoA (R00235, EC 6.2.1.1). Catalysed by acetyl-CoA synthetase: acsA (YpAngola_A3947).
- CO2 <=> Formate. CO2 + Hydrogen <=> Formate (R12754, EC 1.17.98.5). Catalysed by formate dehydrogenase (hydrogenase) / hydrogen-dependent carbon dioxide reductase: fdhF (YpAngola_A0729).
- 10-Formyltetrahydrofolate <=> 5,10-Methenyltetrahydrofolate. 5,10-Methenyltetrahydrofolate + H2O <=> 10-Formyltetrahydrofolate + H+ (R01655, EC 3.5.4.9). Catalysed by methylenetetrahydrofolate dehydrogenase (NADP+) / methenyltetrahydrofolate cyclohydrolase: folD (YpAngola_A1281).
- 5,10-Methenyltetrahydrofolate <=> 5,10-Methylenetetrahydrofolate. 5,10-Methylenetetrahydrofolate + NADP+ <=> 5,10-Methenyltetrahydrofolate + NADPH (R01220, EC 1.5.1.5). Catalysed by methylenetetrahydrofolate dehydrogenase (NADP+) / methenyltetrahydrofolate cyclohydrolase: folD.
- 5,10-Methylenetetrahydrofolate <=> 5-Methyltetrahydrofolate. 5-Methyltetrahydrofolate + NAD+ <=> 5,10-Methylenetetrahydrofolate + NADH + H+ (R07168, EC 1.5.1.54). Catalysed by methylenetetrahydrofolate reductase (NADH): YpAngola_A0655, metF (YpAngola_A3805).
- L-Lysine <=> Cadaverine. L-Lysine <=> Cadaverine + CO2 (R00462, EC 4.1.1.18). Catalysed by lysine decarboxylase: YpAngola_A3190.
- (2R)-3-Sulfolactate <=> 3-Sulfopyruvate. (2R)-3-Sulfolactate + NAD+ <=> 3-Sulfopyruvate + NADH + H+ (R07136, EC 1.1.1.37). Catalysed by malate dehydrogenase: mdh.
- L-Aspartate <=> 4-Phospho-L-aspartate. ATP + L-Aspartate <=> ADP + 4-Phospho-L-aspartate (R00480, EC 2.7.2.4). Catalysed by aspartate kinase: YpAngola_A3919; bifunctional aspartokinase / homoserine dehydrogenase 1: thrA (YpAngola_A0808); bifunctional aspartokinase / homoserine dehydrogenase 2: metL (YpAngola_A3806).
- 4-Phospho-L-aspartate <=> L-Aspartate 4-semialdehyde. L-Aspartate 4-semialdehyde + Orthophosphate + NADP+ <=> 4-Phospho-L-aspartate + NADPH + H+ (R02291, EC 1.2.1.11). Catalysed by aspartate-semialdehyde dehydrogenase: asd (YpAngola_A4112).
- 3-Oxopropanoate <=> Acetyl-CoA. 3-Oxopropanoate + CoA + NAD+ <=> Acetyl-CoA + CO2 + NADH + H+ (R00705, EC 1.2.1.18, 1.2.1.27). Catalysed by malonate-semialdehyde dehydrogenase (acetylating) / methylmalonate-semialdehyde dehydrogenase: mmsA (YpAngola_A1877).
- 3-Oxopropanoate <=> Acetyl-CoA. 3-Oxopropanoate + CoA + NADP+ <=> Acetyl-CoA + CO2 + NADPH + H+ (R00706, EC 1.2.1.18). Catalysed by malonate-semialdehyde dehydrogenase (acetylating) / methylmalonate-semialdehyde dehydrogenase: mmsA.
- D-Fructose 6-phosphate <=> D-Fructose 1,6-bisphosphate. ATP + D-Fructose 6-phosphate <=> ADP + D-Fructose 1,6-bisphosphate (R00756, EC 2.7.1.11). Catalysed by 6-phosphofructokinase 1: pfkA (YpAngola_A0088).
- 6-Phospho-D-gluconate <=> 2-Dehydro-3-deoxy-6-phospho-D-gluconate. 6-Phospho-D-gluconate <=> 2-Dehydro-3-deoxy-6-phospho-D-gluconate + H2O (R02036, EC 4.2.1.12). Catalysed by phosphogluconate dehydratase: edd (YpAngola_A1791).
- Oxaloacetate <=> Phosphoenolpyruvate. ATP + Oxaloacetate <=> ADP + Phosphoenolpyruvate + CO2 (R00341, EC 4.1.1.49). Catalysed by phosphoenolpyruvate carboxykinase (ATP): pckA (YpAngola_A3739).
- (S)-Malate <=> Pyruvate + CO2. (S)-Malate + NADP+ <=> Pyruvate + CO2 + NADPH + H+ (R00216, EC 1.1.1.40). Catalysed by malate dehydrogenase (oxaloacetate-decarboxylating)(NADP+): maeB (YpAngola_A2786).
- Sulfate <=> Adenylyl sulfate. ATP + Sulfate <=> Diphosphate + Adenylyl sulfate (R00529, EC 2.7.7.4). Catalysed by sulfate adenylyltransferase subunit 1: cysN (YpAngola_A0968); sulfate adenylyltransferase subunit 2: cysD (YpAngola_A0969).
- Adenylyl sulfate <=> 3'-Phosphoadenylyl sulfate. ATP + Adenylyl sulfate <=> ADP + 3'-Phosphoadenylyl sulfate (R00509, EC 2.7.1.25). Catalysed by adenylylsulfate kinase: cysC (YpAngola_A0967).
- Sulfite <=> Hydrogen sulfide. Hydrogen sulfide + 3 NADP+ + 3 H2O <=> Sulfite + 3 NADPH + 3 H+ (R00858, EC 1.8.1.2). Catalysed by sulfite reductase (NADPH) flavoprotein alpha-component: YpAngola_A0975.
- (Z)-But-2-ene-1,2,3-tricarboxylate <=> (2S,3R)-3-Hydroxybutane-1,2,3-tricarboxylate. (2S,3R)-3-Hydroxybutane-1,2,3-tricarboxylate <=> (Z)-But-2-ene-1,2,3-tricarboxylate + H2O (R04425, EC 4.2.1.99). Catalysed by aconitate hydratase 2 / 2-methylisocitrate dehydratase: acnB; aconitate hydratase A / 2-methylisocitrate dehydratase: acnA.
- Glycolate <=> Glyoxylate. Glycolate + NADP+ <=> Glyoxylate + NADPH + H+ (R00465, EC 1.1.1.79). Catalysed by glyoxylate/hydroxypyruvate/2-ketogluconate reductase: tkrA.
- (S)-Malate <=> Glyoxylate. (S)-Malate + CoA <=> Acetyl-CoA + H2O + Glyoxylate (R00472, EC 2.3.3.9). Catalysed by malate synthase: aceB (YpAngola_A0639).
- Pyruvate <=> Phosphoenolpyruvate. ATP + Pyruvate <=> ADP + Phosphoenolpyruvate (R00200, EC 2.7.1.40). Catalysed by pyruvate kinase: pykA (YpAngola_A2414), pykF (YpAngola_A2582).
- Pyruvate <=> Acetyl-CoA. Pyruvate + CoA + NAD+ <=> Acetyl-CoA + CO2 + NADH + H+ (R00209, EC 1.2.1.104). Catalysed by pyruvate dehydrogenase E1 component: aceE (YpAngola_A1034); dihydrolipoyl dehydrogenase: lpdA (YpAngola_A1031), YpAngola_A3889; pyruvate dehydrogenase E2 component (dihydrolipoyllysine-residue acetyltransferase): aceF (YpAngola_A1033).
- Pyruvate <=> Acetyl-CoA. Acetyl-CoA + Formate <=> CoA + Pyruvate (R00212, EC 2.3.1.54). Catalysed by formate C-acetyltransferase: pflB (YpAngola_A1946).
- Pyruvate + Succinate semialdehyde <=> 2,4-Dihydroxyhept-2-enedioate. Succinate semialdehyde + Pyruvate <=> 2,4-Dihydroxyhept-2-enedioate (R01647, EC 4.1.2.52). Catalysed by 4-hydroxy-2-oxoheptanedioate aldolase: hpaI (YpAngola_A1642).
- Succinate semialdehyde <=> Succinate. Succinate semialdehyde + NAD+ + H2O <=> Succinate + NADH + H+ (R00713, EC 1.2.1.16). Catalysed by succinate-semialdehyde dehydrogenase / glutarate-semialdehyde dehydrogenase: YpAngola_A1516.
- Succinate semialdehyde <=> Succinate. Succinate semialdehyde + NADP+ + H2O <=> Succinate + NADPH + H+ (R00714, EC 1.2.1.16, 1.2.1.79). Catalysed by succinate-semialdehyde dehydrogenase / glutarate-semialdehyde dehydrogenase: YpAngola_A1516.
- L-Glutamate <=> L-Glutamine. 2 L-Glutamate + NADP+ <=> L-Glutamine + 2-Oxoglutarate + NADPH + H+ (R00114, EC 1.4.1.13). Catalysed by glutamate synthase (NADPH) large chain: gltB; glutamate synthase (NADPH) small chain: gltD.
- 2-Oxoglutarate <=> Succinyl-CoA. 2-Oxoglutarate + CoA + NAD+ <=> Succinyl-CoA + CO2 + NADH + H+ (R08549, EC 1.2.1.105). Catalysed by 2-oxoglutarate dehydrogenase E1 component: sucA (YpAngola_A1384); dihydrolipoyl dehydrogenase: lpdA, YpAngola_A3889; 2-oxoglutarate dehydrogenase E2 component (dihydrolipoamide succinyltransferase): sucB (YpAngola_A1385).
- 4-Aminobutanoate <=> Succinate semialdehyde. 4-Aminobutanoate + 2-Oxoglutarate <=> Succinate semialdehyde + L-Glutamate (R01648, EC 2.6.1.19). Catalysed by 4-aminobutyrate aminotransferase: gabT (YpAngola_A3106).
- L-Glutamate <=> L-Glutamyl-tRNA(Glu). tRNA(Glu) + L-Glutamate + ATP <=> L-Glutamyl-tRNA(Glu) + Diphosphate + AMP (R05578, EC 6.1.1.17). Catalysed by glutamyl-tRNA synthetase: gltX (YpAngola_A2739).
- L-Glutamyl-tRNA(Glu) <=> (S)-4-Amino-5-oxopentanoate. L-Glutamyl-tRNA(Glu) + NADPH + H+ <=> (S)-4-Amino-5-oxopentanoate + tRNA(Glu) + NADP+ (R04109, EC 1.2.1.70). Catalysed by glutamyl-tRNA reductase: hemA (YpAngola_A2461).
- (S)-4-Amino-5-oxopentanoate <=> 5-Aminolevulinate. 5-Aminolevulinate <=> (S)-4-Amino-5-oxopentanoate (R02272, EC 5.4.3.8). Catalysed by glutamate-1-semialdehyde 2,1-aminomutase: hemL (YpAngola_A0995).
- 5-Aminolevulinate <=> Porphobilinogen. 2 5-Aminolevulinate <=> Porphobilinogen + 2 H2O (R00036, EC 4.2.1.24). Catalysed by porphobilinogen synthase: hemB (YpAngola_A1907).
- Porphobilinogen <=> Hydroxymethylbilane. 4 Porphobilinogen + H2O <=> Hydroxymethylbilane + 4 Ammonia (R00084, EC 2.5.1.61). Catalysed by hydroxymethylbilane synthase: hemC (YpAngola_A0536).
- Hydroxymethylbilane <=> Uroporphyrinogen III. Hydroxymethylbilane <=> Uroporphyrinogen III + H2O (R03165, EC 4.2.1.75). Catalysed by uroporphyrinogen-III synthase: hemD (YpAngola_A0535).

Name of this pathway: Microbial metabolism in diverse environments - Yersinia pestis Angola
KEGG pathway ypg01120
Class: Pathway map
